Flavonoid, isoflavonoid, and polyphenol metabolism in Escherichia coli KTE13
Subsystem of AGORA2 Escherichia coli KTE13, a genome-scale metabolic model of Escherichia coli KTE13, version 2.01. It holds 23 reactions and 21 genes.

- S-Adenosyl-L-methionine + zymosterol ⇌ S-Adenosyl-L-homocysteine + Fecosterol + proton in the cytosol. S-Adenosyl-L-methionine:zymosterol C-methyltransferase, encoded by WAY_RS09175 or WP_000816232.1.
- S-Adenosyl-L-methionine + Cycloartenol ⇌ 24-Methylenecycloartanol + S-Adenosyl-L-homocysteine + proton in the cytosol. S-Adenosyl-L-methionine: Cycloartenol Methyltransferase, encoded by WP_000816232.1 or WAY_RS09175.
- Protein N6,N6-dimethyl-L-lysine + S-Adenosyl-L-methionine ⇌ Protein N6,N6,N6-trimethyl-L-lysine + S-Adenosyl-L-homocysteine in the cytosol. S-Adenosyl-L-methionine:cytochrome-c-L-lysine N6-methyltransferase, encoded by WAY_RS12135.
- S-Adenosyl-L-methionine + Calmodulin L-lysine ⇌ S-Adenosyl-L-homocysteine + Calmodulin N6-methyl-L-lysine + proton in the cytosol. S-Adenosyl-L-methionine:calmodulin-L-lysine N6-methyltransferase, encoded by WAY_RS12135.
- 16-Methoxy-2,3-dihydro-3-hydroxytabersonine + S-Adenosyl-L-methionine ⇌ S-Adenosyl-L-homocysteine + Deacetoxyvindoline + proton in the cytosol. S-adenosyl-L-methionine:16-methoxy-2,3-dihydro-3-hydroxytabersonine N-methyltransferase, encoded by WAY_RS00590 or WP_000805455.1.
- S-Adenosyl-L-methionine + Apigenin ⇌ Acacetin + S-Adenosyl-L-homocysteine + proton in the cytosol. S-Adenosyl-L-methionine:5,7,4-trihydroxyflavone 4-O-methyltransferase, encoded by WP_000098911.1 or WAY_RS14835.
- Caffeoyl-CoA + Pelargonidin 3,5-di-beta-D-glucoside ⇌ Coenzyme A + proton + Pelargonidin 3-glucoside 5-caffeoylglucoside in the cytosol. hydroxycinnamoyl-CoA:anthocyanidin 3,5-diglucoside 5-O-glucoside-6-O-hydroxycinnamoyltransferase, encoded by WAY_RS04480.
- Caffeoyl-CoA + Delphinidin 3,5-diglucoside ⇌ Coenzyme A + Delphinidin 3-glucoside 5-caffoyl-glucoside + proton in the cytosol. hydroxycinnamoyl-CoA:anthocyanidin 3,5-diglucoside 5-O-glucoside-6-O-hydroxycinnamoyltransferase, encoded by WAY_RS04480.
- 4-coumaroyl-CoA(4-) + Pelargonidin 3,5-di-beta-D-glucoside ⇌ Pelargonidin 3-O-beta-D-glucoside 5-O-(6-coumaroyl-beta-D-glucoside) + Coenzyme A in the cytosol. hydroxycinnamoyl-CoA:anthocyanidin 3,5-diglucoside 5-O-glucoside-6-O-hydroxycinnamoyltransferase, encoded by WAY_RS04480.
- 4-coumaroyl-CoA(4-) + Delphinidin 3,5-diglucoside ⇌ Delphinidin 3-O-beta-D-glucoside 5-O-(6-coumaroyl-beta-D-glucoside) + Coenzyme A in the cytosol. hydroxycinnamoyl-CoA:anthocyanidin 3,5-diglucoside 5-O-glucoside-6-O-hydroxycinnamoyltransferase, encoded by WAY_RS04480.
- Caffeoyl-CoA + Cyanin ⇌ Cyanidin 3-glucoside 5-caffeoylglucoside + Coenzyme A + proton in the cytosol. hydroxycinnamoyl-CoA:anthocyanidin 3,5-diglucoside 5-O-glucoside-6-O-hydroxycinnamoyltransferase, encoded by WAY_RS04480.
- 4-coumaroyl-CoA(4-) + Cyanin ⇌ Cyanidin 3-O-beta-D-glucoside 5-O-(6-coumaroyl-beta-D-glucoside) + Coenzyme A in the cytosol. hydroxycinnamoyl-CoA:anthocyanidin 3,5-diglucoside 5-O-glucoside-6-O-hydroxycinnamoyltransferase, encoded by WAY_RS04480.
- Kievitone hydrate ⇌ Water + Kievitone in the cytosol. Kievitone-hydrate hydro-lyase, encoded by WAY_RS16480.
- 4-Methylumbelliferyl acetate + Water ⇌ Acetate + proton + Hymecromone in the cytosol. 4-Methylumbelliferyl-acetate acylhydrolase, encoded by WAY_RS21040 or WP_000801832.1.
- anthranilate + Malonyl-CoA ⇌ Coenzyme A + N-Malonylanthranilate in the cytosol. Malonyl-CoA:anthranilate N-malonyltransferase, encoded by WP_001186650.1 or WAY_RS00440.
- Nicotinamide adenine dinucleotide + (R)-Mandelate ⇌ Benzoylformate + proton + Nicotinamide adenine dinucleotide - reduced in the cytosol. (R)-mandelate:NAD+ 2-oxidoreductase, encoded by WP_000799956.1 or WP_001289165.1 or WAY_RS06240.
- O2 + Quercetin ⇌ 2-Protocatechoylphloroglucinolcarboxylate + carbon monoxide in the cytosol. quercetin:oxygen 2,3-oxidoreductase (decyclizing), encoded by WP_000639811.1.
- Water + Nicotinamide adenine dinucleotide + (R)-(+)-Citronellal ⇌ Citronellate + 2 proton + Nicotinamide adenine dinucleotide - reduced in the cytosol. (R)-(+)-Citronellal:NAD+ Oxidoreductase, encoded by WAY_RS06240 or WP_001289165.1 or WP_000799956.1.
- Water + Nicotinamide adenine dinucleotide + (S)-3,7-Dimethyloct-6-enal ⇌ Citronellate + 2 proton + Nicotinamide adenine dinucleotide - reduced in the cytosol. (S)-(-)-Citronellal:NAD+ Oxidoreductase, encoded by WP_000799956.1 or WP_001289165.1 or WAY_RS06240.
- Nicotinamide adenine dinucleotide phosphate + Thiomorpholine 3-carboxylate ⇌ 3,4-Dehydrothiomorpholine-3-carboxylate + proton + Nicotinamide adenine dinucleotide phosphate - reduced in the cytosol. thiomorpholine-3-carboxylate:NADP+ 5,6-oxidoreductase, encoded by WP_001028095.1 or WAY_RS18490.
- Nicotinamide adenine dinucleotide + Thiomorpholine 3-carboxylate ⇌ 3,4-Dehydrothiomorpholine-3-carboxylate + proton + Nicotinamide adenine dinucleotide - reduced in the cytosol. thiomorpholine-3-carboxylate:NAD+ 5,6-oxidoreductase, encoded by WP_001028095.1 or WAY_RS18490.
- Violaxanthin ⇌ Neoxanthin in the cytosol. violaxanthin-neoxanthin isomerase (epoxide-opening), encoded by WAY_RS01265 or WAY_RS19410.
- 9-cis-Neoxanthin ⇌ 9-cis-Violaxanthin in the cytosol. violaxanthin-neoxanthin isomerase (epoxide-opening), encoded by WAY_RS01265 or WAY_RS19410.